Reactions with no subsystem in Saccharomyces cerevisiae (part 10 of 12)
Subsystem of Lu2019 - Genome scale metabolic model for Saccharomyces cerevisiae - yeastGEM8.5.0 (BioModels BIOMD0000001063), a genome-scale metabolic model of Saccharomyces cerevisiae. It holds 1601 reactions and 355 genes.

reaction | equation | compartment | EC | gene rule | PMID
LPI phospholipase B (18:0), cell envelope | H2O + 1-acylglycerophosphoinositol (18:0) → 2 H+ + stearate + 1-(sn-glycero-3-phospho)-1D-myo-inositol | cell envelope | 3.1.1.5 | PLB3 | 22345606
PI 3,5-P2 phosphatase (1-18:1, 2-16:1), cell envelope | H2O + 1-phosphatidyl-1D-myo-inositol 3,5-bisphosphate (1-18:1, 2-16:1) → 2 H+ + phosphate + 1-phosphatidyl-1D-myo-inositol 3-phosphate (1-18:1, 2-16:1) | cell envelope | 3.1.3.-, 3.1.3.36 | INP52 or INP53 | 22345606
PI 3-P phosphatase (1-18:1, 2-16:1), cell envelope | H2O + 1-phosphatidyl-1D-myo-inositol 3-phosphate (1-18:1, 2-16:1) → 2 H+ + 1-phosphatidyl-1D-myo-inositol (1-18:1, 2-16:1) + phosphate | cell envelope | 3.1.3.-, 3.1.3.36 | INP52 or INP53 | 22345606
phosphatidylinositol 4-kinase (1-18:1, 2-16:1), cell envelope | H+ + ATP + 1-phosphatidyl-1D-myo-inositol (1-18:1, 2-16:1) → ADP + 1-phosphatidyl-1D-myo-inositol 4-phosphate (1-18:1, 2-16:1) | cell envelope | 2.7.1.67 | LSB6 or STT4 | 22345606
PI 4-P 5-kinase (1-18:1, 2-16:1), cell envelope | H+ + ATP + 1-phosphatidyl-1D-myo-inositol 4-phosphate (1-18:1, 2-16:1) → ADP + 1-phosphatidyl-1D-myo-inositol 4,5-bisphosphate (1-18:1, 2-16:1) | cell envelope | 2.7.1.68 | MSS4 | 22345606
PI 4,5-P2 phosphatase (1-18:1, 2-16:1), cell envelope | 1-phosphatidyl-1D-myo-inositol 4,5-bisphosphate (1-18:1, 2-16:1) + H2O → 2 H+ + 1-phosphatidyl-1D-myo-inositol 4-phosphate (1-18:1, 2-16:1) + phosphate | cell envelope | 3.1.3.-, 3.1.3.36 | INP51 or INP52 or INP53 | 22345606
PI 4-P phosphatase (1-18:1, 2-16:1), cell envelope | 1-phosphatidyl-1D-myo-inositol 4-phosphate (1-18:1, 2-16:1) + H2O → 2 H+ + 1-phosphatidyl-1D-myo-inositol (1-18:1, 2-16:1) + phosphate | cell envelope | 3.1.3.-, 3.1.3.36 | INP52 or INP53 | 22345606
PI phospholipase B (1-18:1, 2-16:1), cell envelope | 1-phosphatidyl-1D-myo-inositol (1-18:1, 2-16:1) + H2O → H+ + palmitoleate + 1-acylglycerophosphoinositol (18:1) | cell envelope | 3.1.1.5 | PLB3 | 22345606
LPI phospholipase B (18:1), cell envelope | H2O + 1-acylglycerophosphoinositol (18:1) → 2 H+ + oleate + 1-(sn-glycero-3-phospho)-1D-myo-inositol | cell envelope | 3.1.1.5 | PLB3 | 22345606
PI 3,5-P2 phosphatase (1-16:0, 2-18:1), cell envelope | H2O + 1-phosphatidyl-1D-myo-inositol 3,5-bisphosphate (1-16:0, 2-18:1) → 2 H+ + phosphate + 1-phosphatidyl-1D-myo-inositol 3-phosphate (1-16:0, 2-18:1) | cell envelope | 3.1.3.-, 3.1.3.36 | INP52 or INP53 | 22345606
PI 3-P phosphatase (1-16:0, 2-18:1), cell envelope | H2O + 1-phosphatidyl-1D-myo-inositol 3-phosphate (1-16:0, 2-18:1) → 2 H+ + 1-phosphatidyl-1D-myo-inositol (1-16:0, 2-18:1) + phosphate | cell envelope | 3.1.3.-, 3.1.3.36 | INP52 or INP53 | 22345606
phosphatidylinositol 4-kinase (1-16:0, 2-18:1), cell envelope | H+ + ATP + 1-phosphatidyl-1D-myo-inositol (1-16:0, 2-18:1) → ADP + 1-phosphatidyl-1D-myo-inositol 4-phosphate (1-16:0, 2-18:1) | cell envelope | 2.7.1.67 | LSB6 or STT4 | 22345606
PI 4-P 5-kinase (1-16:0, 2-18:1), cell envelope | H+ + ATP + 1-phosphatidyl-1D-myo-inositol 4-phosphate (1-16:0, 2-18:1) → ADP + 1-phosphatidyl-1D-myo-inositol 4,5-bisphosphate (1-16:0, 2-18:1) | cell envelope | 2.7.1.68 | MSS4 | 22345606
PI 4,5-P2 phosphatase (1-16:0, 2-18:1), cell envelope | 1-phosphatidyl-1D-myo-inositol 4,5-bisphosphate (1-16:0, 2-18:1) + H2O → 2 H+ + 1-phosphatidyl-1D-myo-inositol 4-phosphate (1-16:0, 2-18:1) + phosphate | cell envelope | 3.1.3.-, 3.1.3.36 | INP51 or INP52 or INP53 | 22345606
PI 4-P phosphatase (1-16:0, 2-18:1), cell envelope | 1-phosphatidyl-1D-myo-inositol 4-phosphate (1-16:0, 2-18:1) + H2O → 2 H+ + 1-phosphatidyl-1D-myo-inositol (1-16:0, 2-18:1) + phosphate | cell envelope | 3.1.3.-, 3.1.3.36 | INP52 or INP53 | 22345606
PI phospholipase B (1-16:0, 2-18:1), cell envelope | 1-phosphatidyl-1D-myo-inositol (1-16:0, 2-18:1) + H2O → H+ + oleate + 1-acylglycerophosphoinositol (16:0) | cell envelope | 3.1.1.5 | PLB3 | 22345606
PI 3,5-P2 phosphatase (1-16:1, 2-18:1), cell envelope | H2O + 1-phosphatidyl-1D-myo-inositol 3,5-bisphosphate (1-16:1, 2-18:1) → 2 H+ + phosphate + 1-phosphatidyl-1D-myo-inositol 3-phosphate (1-16:1, 2-18:1) | cell envelope | 3.1.3.-, 3.1.3.36 | INP52 or INP53 | 22345606
PI 3-P phosphatase (1-16:1, 2-18:1), cell envelope | H2O + 1-phosphatidyl-1D-myo-inositol 3-phosphate (1-16:1, 2-18:1) → 2 H+ + 1-phosphatidyl-1D-myo-inositol (1-16:1, 2-18:1) + phosphate | cell envelope | 3.1.3.-, 3.1.3.36 | INP52 or INP53 | 22345606
phosphatidylinositol 4-kinase (1-16:1, 2-18:1), cell envelope | H+ + ATP + 1-phosphatidyl-1D-myo-inositol (1-16:1, 2-18:1) → ADP + 1-phosphatidyl-1D-myo-inositol 4-phosphate (1-16:1, 2-18:1) | cell envelope | 2.7.1.67 | LSB6 or STT4 | 22345606
PI 4-P 5-kinase (1-16:1, 2-18:1), cell envelope | H+ + ATP + 1-phosphatidyl-1D-myo-inositol 4-phosphate (1-16:1, 2-18:1) → ADP + 1-phosphatidyl-1D-myo-inositol 4,5-bisphosphate (1-16:1, 2-18:1) | cell envelope | 2.7.1.68 | MSS4 | 22345606
PI 4,5-P2 phosphatase (1-16:1, 2-18:1), cell envelope | 1-phosphatidyl-1D-myo-inositol 4,5-bisphosphate (1-16:1, 2-18:1) + H2O → 2 H+ + 1-phosphatidyl-1D-myo-inositol 4-phosphate (1-16:1, 2-18:1) + phosphate | cell envelope | 3.1.3.-, 3.1.3.36 | INP51 or INP52 or INP53 | 22345606
PI 4-P phosphatase (1-16:1, 2-18:1), cell envelope | 1-phosphatidyl-1D-myo-inositol 4-phosphate (1-16:1, 2-18:1) + H2O → 2 H+ + 1-phosphatidyl-1D-myo-inositol (1-16:1, 2-18:1) + phosphate | cell envelope | 3.1.3.-, 3.1.3.36 | INP52 or INP53 | 22345606
PI phospholipase B (1-16:1, 2-18:1), cell envelope | 1-phosphatidyl-1D-myo-inositol (1-16:1, 2-18:1) + H2O → H+ + oleate + 1-acylglycerophosphoinositol (16:1) | cell envelope | 3.1.1.5 | PLB3 | 22345606
PI 3,5-P2 phosphatase (1-18:0, 2-18:1), cell envelope | H2O + 1-phosphatidyl-1D-myo-inositol 3,5-bisphosphate (1-18:0, 2-18:1) → 2 H+ + phosphate + 1-phosphatidyl-1D-myo-inositol 3-phosphate (1-18:0, 2-18:1) | cell envelope | 3.1.3.-, 3.1.3.36 | INP52 or INP53 | 22345606
PI 3-P phosphatase (1-18:0, 2-18:1), cell envelope | H2O + 1-phosphatidyl-1D-myo-inositol 3-phosphate (1-18:0, 2-18:1) → 2 H+ + 1-phosphatidyl-1D-myo-inositol (1-18:0, 2-18:1) + phosphate | cell envelope | 3.1.3.-, 3.1.3.36 | INP52 or INP53 | 22345606
phosphatidylinositol 4-kinase (1-18:0, 2-18:1), cell envelope | H+ + ATP + 1-phosphatidyl-1D-myo-inositol (1-18:0, 2-18:1) → ADP + 1-phosphatidyl-1D-myo-inositol 4-phosphate (1-18:0, 2-18:1) | cell envelope | 2.7.1.67 | LSB6 or STT4 | 22345606
PI 4-P 5-kinase (1-18:0, 2-18:1), cell envelope | H+ + ATP + 1-phosphatidyl-1D-myo-inositol 4-phosphate (1-18:0, 2-18:1) → ADP + 1-phosphatidyl-1D-myo-inositol 4,5-bisphosphate (1-18:0, 2-18:1) | cell envelope | 2.7.1.68 | MSS4 | 22345606
PI 4,5-P2 phosphatase (1-18:0, 2-18:1), cell envelope | 1-phosphatidyl-1D-myo-inositol 4,5-bisphosphate (1-18:0, 2-18:1) + H2O → 2 H+ + 1-phosphatidyl-1D-myo-inositol 4-phosphate (1-18:0, 2-18:1) + phosphate | cell envelope | 3.1.3.-, 3.1.3.36 | INP51 or INP52 or INP53 | 22345606
PI 4-P phosphatase (1-18:0, 2-18:1), cell envelope | 1-phosphatidyl-1D-myo-inositol 4-phosphate (1-18:0, 2-18:1) + H2O → 2 H+ + 1-phosphatidyl-1D-myo-inositol (1-18:0, 2-18:1) + phosphate | cell envelope | 3.1.3.-, 3.1.3.36 | INP52 or INP53 | 22345606
PI phospholipase B (1-18:0, 2-18:1), cell envelope | 1-phosphatidyl-1D-myo-inositol (1-18:0, 2-18:1) + H2O → H+ + oleate + 1-acylglycerophosphoinositol (18:0) | cell envelope | 3.1.1.5 | PLB3 | 22345606
PI 3,5-P2 phosphatase (1-18:1, 2-18:1), cell envelope | H2O + 1-phosphatidyl-1D-myo-inositol 3,5-bisphosphate (1-18:1, 2-18:1) → 2 H+ + phosphate + 1-phosphatidyl-1D-myo-inositol 3-phosphate (1-18:1, 2-18:1) | cell envelope | 3.1.3.-, 3.1.3.36 | INP52 or INP53 | 22345606
PI 3-P phosphatase (1-18:1, 2-18:1), cell envelope | H2O + 1-phosphatidyl-1D-myo-inositol 3-phosphate (1-18:1, 2-18:1) → 2 H+ + 1-phosphatidyl-1D-myo-inositol (1-18:1, 2-18:1) + phosphate | cell envelope | 3.1.3.-, 3.1.3.36 | INP52 or INP53 | 22345606
phosphatidylinositol 4-kinase (1-18:1, 2-18:1), cell envelope | H+ + ATP + 1-phosphatidyl-1D-myo-inositol (1-18:1, 2-18:1) → ADP + 1-phosphatidyl-1D-myo-inositol 4-phosphate (1-18:1, 2-18:1) | cell envelope | 2.7.1.67 | LSB6 or STT4 | 22345606
PI 4-P 5-kinase (1-18:1, 2-18:1), cell envelope | H+ + ATP + 1-phosphatidyl-1D-myo-inositol 4-phosphate (1-18:1, 2-18:1) → ADP + 1-phosphatidyl-1D-myo-inositol 4,5-bisphosphate (1-18:1, 2-18:1) | cell envelope | 2.7.1.68 | MSS4 | 22345606
PI 4,5-P2 phosphatase (1-18:1, 2-18:1), cell envelope | 1-phosphatidyl-1D-myo-inositol 4,5-bisphosphate (1-18:1, 2-18:1) + H2O → 2 H+ + 1-phosphatidyl-1D-myo-inositol 4-phosphate (1-18:1, 2-18:1) + phosphate | cell envelope | 3.1.3.-, 3.1.3.36 | INP51 or INP52 or INP53 | 22345606
PI 4-P phosphatase (1-18:1, 2-18:1), cell envelope | 1-phosphatidyl-1D-myo-inositol 4-phosphate (1-18:1, 2-18:1) + H2O → 2 H+ + 1-phosphatidyl-1D-myo-inositol (1-18:1, 2-18:1) + phosphate | cell envelope | 3.1.3.-, 3.1.3.36 | INP52 or INP53 | 22345606
PI phospholipase B (1-18:1, 2-18:1), cell envelope | 1-phosphatidyl-1D-myo-inositol (1-18:1, 2-18:1) + H2O → H+ + oleate + 1-acylglycerophosphoinositol (18:1) | cell envelope | 3.1.1.5 | PLB3 | 22345606
PI 3,5-P2 phosphatase (1-16:0, 2-16:1), cytoplasm | H2O + 1-phosphatidyl-1D-myo-inositol 3,5-bisphosphate (1-16:0, 2-16:1) → 2 H+ + phosphate + 1-phosphatidyl-1D-myo-inositol 3-phosphate (1-16:0, 2-16:1) | cytoplasm | 3.1.3.-, 3.1.3.36 | INP52 or INP53 | 22345606
PI 3-P phosphatase (1-16:0, 2-16:1), cytoplasm | H2O + 1-phosphatidyl-1D-myo-inositol 3-phosphate (1-16:0, 2-16:1) → 2 H+ + phosphate + 1-phosphatidyl-1D-myo-inositol (1-16:0, 2-16:1) | cytoplasm | 3.1.3.-, 3.1.3.36, 3.1.3.64 | YMR1 or INP52 or INP53 | 22345606
1-phosphatidyl-1D-myo-inositol (1-16:0, 2-16:1) [cytoplasm] SLIME rxn | 1-phosphatidyl-1D-myo-inositol (1-16:0, 2-16:1) → 0.809028 1-phosphatidyl-1D-myo-inositol backbone + 0.256429 C16:0 chain + 0.254413 C16:1 chain | cytoplasm | - | - | -
lipid backbone pseudoreaction | 0.0069103 1-phosphatidyl-1D-myo-inositol backbone + 0.0265829 ergosterol + 0.0068058 ergosterol ester backbone + 0.0014801 fatty acid backbone + 0.0059508 phosphatidyl-L-serine backbone + 0.025783 phosphatidylcholine backbone + 0.0069293 phosphatidylethanolamine backbone + 0.0068571 triglyceride backbone → lipid backbone | cytoplasm | - | - | -
lipid pseudoreaction - merge | lipid backbone + lipid chain → lipid | cytoplasm | - | - | 18687109
lipid chain pseudoreaction | 0.00808584 C16:0 chain + 0.0237302 C16:1 chain + 0.00226632 C18:0 chain + 0.00870664 C18:1 chain → lipid chain | cytoplasm | - | - | -
PI 3,5-P2 phosphatase (1-16:1, 2-16:1), cytoplasm | H2O + 1-phosphatidyl-1D-myo-inositol 3,5-bisphosphate (1-16:1, 2-16:1) → 2 H+ + phosphate + 1-phosphatidyl-1D-myo-inositol 3-phosphate (1-16:1, 2-16:1) | cytoplasm | 3.1.3.-, 3.1.3.36 | INP52 or INP53 | 22345606
PI 3-P phosphatase (1-16:1, 2-16:1), cytoplasm | H2O + 1-phosphatidyl-1D-myo-inositol 3-phosphate (1-16:1, 2-16:1) → 2 H+ + phosphate + 1-phosphatidyl-1D-myo-inositol (1-16:1, 2-16:1) | cytoplasm | 3.1.3.-, 3.1.3.36, 3.1.3.64 | YMR1 or INP52 or INP53 | 22345606
1-phosphatidyl-1D-myo-inositol (1-16:1, 2-16:1) [cytoplasm] SLIME rxn | 1-phosphatidyl-1D-myo-inositol (1-16:1, 2-16:1) → 0.807012 1-phosphatidyl-1D-myo-inositol backbone + 0.508826 C16:1 chain | cytoplasm | - | - | -
PI 3,5-P2 phosphatase (1-18:0, 2-16:1), cytoplasm | H2O + 1-phosphatidyl-1D-myo-inositol 3,5-bisphosphate (1-18:0, 2-16:1) → 2 H+ + phosphate + 1-phosphatidyl-1D-myo-inositol 3-phosphate (1-18:0, 2-16:1) | cytoplasm | 3.1.3.-, 3.1.3.36 | INP52 or INP53 | 22345606
PI 3-P phosphatase (1-18:0, 2-16:1), cytoplasm | H2O + 1-phosphatidyl-1D-myo-inositol 3-phosphate (1-18:0, 2-16:1) → 2 H+ + phosphate + 1-phosphatidyl-1D-myo-inositol (1-18:0, 2-16:1) | cytoplasm | 3.1.3.-, 3.1.3.36, 3.1.3.64 | YMR1 or INP52 or INP53 | 22345606
1-phosphatidyl-1D-myo-inositol (1-18:0, 2-16:1) [cytoplasm] SLIME rxn | 1-phosphatidyl-1D-myo-inositol (1-18:0, 2-16:1) → 0.837082 1-phosphatidyl-1D-myo-inositol backbone + 0.254413 C16:1 chain + 0.284483 C18:0 chain | cytoplasm | - | - | -
PI 3,5-P2 phosphatase (1-18:1, 2-16:1), cytoplasm | H2O + 1-phosphatidyl-1D-myo-inositol 3,5-bisphosphate (1-18:1, 2-16:1) → 2 H+ + phosphate + 1-phosphatidyl-1D-myo-inositol 3-phosphate (1-18:1, 2-16:1) | cytoplasm | 3.1.3.-, 3.1.3.36 | INP52 or INP53 | 22345606
PI 3-P phosphatase (1-18:1, 2-16:1), cytoplasm | H2O + 1-phosphatidyl-1D-myo-inositol 3-phosphate (1-18:1, 2-16:1) → 2 H+ + phosphate + 1-phosphatidyl-1D-myo-inositol (1-18:1, 2-16:1) | cytoplasm | 3.1.3.-, 3.1.3.36, 3.1.3.64 | YMR1 or INP52 or INP53 | 22345606
1-phosphatidyl-1D-myo-inositol (1-18:1, 2-16:1) [cytoplasm] SLIME rxn | 1-phosphatidyl-1D-myo-inositol (1-18:1, 2-16:1) → 0.835066 1-phosphatidyl-1D-myo-inositol backbone + 0.254413 C16:1 chain + 0.282467 C18:1 chain | cytoplasm | - | - | -
PI 3,5-P2 phosphatase (1-16:0, 2-18:1), cytoplasm | H2O + 1-phosphatidyl-1D-myo-inositol 3,5-bisphosphate (1-16:0, 2-18:1) → 2 H+ + phosphate + 1-phosphatidyl-1D-myo-inositol 3-phosphate (1-16:0, 2-18:1) | cytoplasm | 3.1.3.-, 3.1.3.36 | INP52 or INP53 | 22345606
PI 3-P phosphatase (1-16:0, 2-18:1), cytoplasm | H2O + 1-phosphatidyl-1D-myo-inositol 3-phosphate (1-16:0, 2-18:1) → 2 H+ + phosphate + 1-phosphatidyl-1D-myo-inositol (1-16:0, 2-18:1) | cytoplasm | 3.1.3.-, 3.1.3.36, 3.1.3.64 | YMR1 or INP52 or INP53 | 22345606
1-phosphatidyl-1D-myo-inositol (1-16:0, 2-18:1) [cytoplasm] SLIME rxn | 1-phosphatidyl-1D-myo-inositol (1-16:0, 2-18:1) → 0.837082 1-phosphatidyl-1D-myo-inositol backbone + 0.256429 C16:0 chain + 0.282467 C18:1 chain | cytoplasm | - | - | -
PI 3,5-P2 phosphatase (1-16:1, 2-18:1), cytoplasm | H2O + 1-phosphatidyl-1D-myo-inositol 3,5-bisphosphate (1-16:1, 2-18:1) → 2 H+ + phosphate + 1-phosphatidyl-1D-myo-inositol 3-phosphate (1-16:1, 2-18:1) | cytoplasm | 3.1.3.-, 3.1.3.36 | INP52 or INP53 | 22345606
PI 3-P phosphatase (1-16:1, 2-18:1), cytoplasm | H2O + 1-phosphatidyl-1D-myo-inositol 3-phosphate (1-16:1, 2-18:1) → 2 H+ + phosphate + 1-phosphatidyl-1D-myo-inositol (1-16:1, 2-18:1) | cytoplasm | 3.1.3.-, 3.1.3.36, 3.1.3.64 | YMR1 or INP52 or INP53 | 22345606
1-phosphatidyl-1D-myo-inositol (1-16:1, 2-18:1) [cytoplasm] SLIME rxn | 1-phosphatidyl-1D-myo-inositol (1-16:1, 2-18:1) → 0.835066 1-phosphatidyl-1D-myo-inositol backbone + 0.254413 C16:1 chain + 0.282467 C18:1 chain | cytoplasm | - | - | -
PI 3,5-P2 phosphatase (1-18:0, 2-18:1), cytoplasm | H2O + 1-phosphatidyl-1D-myo-inositol 3,5-bisphosphate (1-18:0, 2-18:1) → 2 H+ + phosphate + 1-phosphatidyl-1D-myo-inositol 3-phosphate (1-18:0, 2-18:1) | cytoplasm | 3.1.3.-, 3.1.3.36 | INP52 or INP53 | 22345606
PI 3-P phosphatase (1-18:0, 2-18:1), cytoplasm | H2O + 1-phosphatidyl-1D-myo-inositol 3-phosphate (1-18:0, 2-18:1) → 2 H+ + phosphate + 1-phosphatidyl-1D-myo-inositol (1-18:0, 2-18:1) | cytoplasm | 3.1.3.-, 3.1.3.36, 3.1.3.64 | YMR1 or INP52 or INP53 | 22345606
1-phosphatidyl-1D-myo-inositol (1-18:0, 2-18:1) [cytoplasm] SLIME rxn | 1-phosphatidyl-1D-myo-inositol (1-18:0, 2-18:1) → 0.865136 1-phosphatidyl-1D-myo-inositol backbone + 0.284483 C18:0 chain + 0.282467 C18:1 chain | cytoplasm | - | - | -
PI 3,5-P2 phosphatase (1-18:1, 2-18:1), cytoplasm | H2O + 1-phosphatidyl-1D-myo-inositol 3,5-bisphosphate (1-18:1, 2-18:1) → 2 H+ + phosphate + 1-phosphatidyl-1D-myo-inositol 3-phosphate (1-18:1, 2-18:1) | cytoplasm | 3.1.3.-, 3.1.3.36 | INP52 or INP53 | 22345606
PI 3-P phosphatase (1-18:1, 2-18:1), cytoplasm | H2O + 1-phosphatidyl-1D-myo-inositol 3-phosphate (1-18:1, 2-18:1) → 2 H+ + phosphate + 1-phosphatidyl-1D-myo-inositol (1-18:1, 2-18:1) | cytoplasm | 3.1.3.-, 3.1.3.36, 3.1.3.64 | YMR1 or INP52 or INP53 | 22345606
1-phosphatidyl-1D-myo-inositol (1-18:1, 2-18:1) [cytoplasm] SLIME rxn | 1-phosphatidyl-1D-myo-inositol (1-18:1, 2-18:1) → 0.86312 1-phosphatidyl-1D-myo-inositol backbone + 0.564934 C18:1 chain | cytoplasm | - | - | -
PI 4,5-P2 phosphatase (1-16:0, 2-16:1), cytoplasm | H2O + 1-phosphatidyl-1D-myo-inositol 4,5-bisphosphate (1-16:0, 2-16:1) → 2 H+ + phosphate + 1-phosphatidyl-1D-myo-inositol 4-phosphate (1-16:0, 2-16:1) | cytoplasm | 3.1.3.-, 3.1.3.36 | INP51 or INP52 or INP53 | 22345606
PI 4-P phosphatase (1-16:0, 2-16:1), cytoplasm | H2O + 1-phosphatidyl-1D-myo-inositol 4-phosphate (1-16:0, 2-16:1) → 2 H+ + phosphate + 1-phosphatidyl-1D-myo-inositol (1-16:0, 2-16:1) | cytoplasm | 3.1.3.-, 3.1.3.36 | INP52 or INP53 | 22345606
PI 4,5-P2 phosphatase (1-16:1, 2-16:1), cytoplasm | H2O + 1-phosphatidyl-1D-myo-inositol 4,5-bisphosphate (1-16:1, 2-16:1) → 2 H+ + phosphate + 1-phosphatidyl-1D-myo-inositol 4-phosphate (1-16:1, 2-16:1) | cytoplasm | 3.1.3.-, 3.1.3.36 | INP51 or INP52 or INP53 | 22345606
PI 4-P phosphatase (1-16:1, 2-16:1), cytoplasm | H2O + 1-phosphatidyl-1D-myo-inositol 4-phosphate (1-16:1, 2-16:1) → 2 H+ + phosphate + 1-phosphatidyl-1D-myo-inositol (1-16:1, 2-16:1) | cytoplasm | 3.1.3.-, 3.1.3.36 | INP52 or INP53 | 22345606
PI 4,5-P2 phosphatase (1-18:0, 2-16:1), cytoplasm | H2O + 1-phosphatidyl-1D-myo-inositol 4,5-bisphosphate (1-18:0, 2-16:1) → 2 H+ + phosphate + 1-phosphatidyl-1D-myo-inositol 4-phosphate (1-18:0, 2-16:1) | cytoplasm | 3.1.3.-, 3.1.3.36 | INP51 or INP52 or INP53 | 22345606
PI 4-P phosphatase (1-18:0, 2-16:1), cytoplasm | H2O + 1-phosphatidyl-1D-myo-inositol 4-phosphate (1-18:0, 2-16:1) → 2 H+ + phosphate + 1-phosphatidyl-1D-myo-inositol (1-18:0, 2-16:1) | cytoplasm | 3.1.3.-, 3.1.3.36 | INP52 or INP53 | 22345606
PI 4,5-P2 phosphatase (1-18:1, 2-16:1), cytoplasm | H2O + 1-phosphatidyl-1D-myo-inositol 4,5-bisphosphate (1-18:1, 2-16:1) → 2 H+ + phosphate + 1-phosphatidyl-1D-myo-inositol 4-phosphate (1-18:1, 2-16:1) | cytoplasm | 3.1.3.-, 3.1.3.36 | INP51 or INP52 or INP53 | 22345606
PI 4-P phosphatase (1-18:1, 2-16:1), cytoplasm | H2O + 1-phosphatidyl-1D-myo-inositol 4-phosphate (1-18:1, 2-16:1) → 2 H+ + phosphate + 1-phosphatidyl-1D-myo-inositol (1-18:1, 2-16:1) | cytoplasm | 3.1.3.-, 3.1.3.36 | INP52 or INP53 | 22345606
PI 4,5-P2 phosphatase (1-16:0, 2-18:1), cytoplasm | H2O + 1-phosphatidyl-1D-myo-inositol 4,5-bisphosphate (1-16:0, 2-18:1) → 2 H+ + phosphate + 1-phosphatidyl-1D-myo-inositol 4-phosphate (1-16:0, 2-18:1) | cytoplasm | 3.1.3.-, 3.1.3.36 | INP51 or INP52 or INP53 | 22345606
PI 4-P phosphatase (1-16:0, 2-18:1), cytoplasm | H2O + 1-phosphatidyl-1D-myo-inositol 4-phosphate (1-16:0, 2-18:1) → 2 H+ + phosphate + 1-phosphatidyl-1D-myo-inositol (1-16:0, 2-18:1) | cytoplasm | 3.1.3.-, 3.1.3.36 | INP52 or INP53 | 22345606
PI 4,5-P2 phosphatase (1-16:1, 2-18:1), cytoplasm | H2O + 1-phosphatidyl-1D-myo-inositol 4,5-bisphosphate (1-16:1, 2-18:1) → 2 H+ + phosphate + 1-phosphatidyl-1D-myo-inositol 4-phosphate (1-16:1, 2-18:1) | cytoplasm | 3.1.3.-, 3.1.3.36 | INP51 or INP52 or INP53 | 22345606
PI 4-P phosphatase (1-16:1, 2-18:1), cytoplasm | H2O + 1-phosphatidyl-1D-myo-inositol 4-phosphate (1-16:1, 2-18:1) → 2 H+ + phosphate + 1-phosphatidyl-1D-myo-inositol (1-16:1, 2-18:1) | cytoplasm | 3.1.3.-, 3.1.3.36 | INP52 or INP53 | 22345606
PI 4,5-P2 phosphatase (1-18:0, 2-18:1), cytoplasm | H2O + 1-phosphatidyl-1D-myo-inositol 4,5-bisphosphate (1-18:0, 2-18:1) → 2 H+ + phosphate + 1-phosphatidyl-1D-myo-inositol 4-phosphate (1-18:0, 2-18:1) | cytoplasm | 3.1.3.-, 3.1.3.36 | INP51 or INP52 or INP53 | 22345606
PI 4-P phosphatase (1-18:0, 2-18:1), cytoplasm | H2O + 1-phosphatidyl-1D-myo-inositol 4-phosphate (1-18:0, 2-18:1) → 2 H+ + phosphate + 1-phosphatidyl-1D-myo-inositol (1-18:0, 2-18:1) | cytoplasm | 3.1.3.-, 3.1.3.36 | INP52 or INP53 | 22345606
PI 4,5-P2 phosphatase (1-18:1, 2-18:1), cytoplasm | H2O + 1-phosphatidyl-1D-myo-inositol 4,5-bisphosphate (1-18:1, 2-18:1) → 2 H+ + phosphate + 1-phosphatidyl-1D-myo-inositol 4-phosphate (1-18:1, 2-18:1) | cytoplasm | 3.1.3.-, 3.1.3.36 | INP51 or INP52 or INP53 | 22345606
PI 4-P phosphatase (1-18:1, 2-18:1), cytoplasm | H2O + 1-phosphatidyl-1D-myo-inositol 4-phosphate (1-18:1, 2-18:1) → 2 H+ + phosphate + 1-phosphatidyl-1D-myo-inositol (1-18:1, 2-18:1) | cytoplasm | 3.1.3.-, 3.1.3.36 | INP52 or INP53 | 22345606
PI 4,5-P2 phosphatase (1-16:0, 2-16:1), ER membrane | H2O + 1-phosphatidyl-1D-myo-inositol 4,5-bisphosphate (1-16:0, 2-16:1) → 2 H+ + phosphate + 1-phosphatidyl-1D-myo-inositol 4-phosphate (1-16:0, 2-16:1) | endoplasmic reticulum membrane | 3.1.3.36 | INP54 | 22345606
PI 4-P phosphatase (1-16:0, 2-16:1), ER membrane | H2O + 1-phosphatidyl-1D-myo-inositol 4-phosphate (1-16:0, 2-16:1) → 2 H+ + phosphate + 1-phosphatidyl-1D-myo-inositol (1-16:0, 2-16:1) | endoplasmic reticulum membrane | 3.1.3.- | SAC1 | 22345606
PI 4,5-P2 phosphatase (1-16:1, 2-16:1), ER membrane | H2O + 1-phosphatidyl-1D-myo-inositol 4,5-bisphosphate (1-16:1, 2-16:1) → 2 H+ + phosphate + 1-phosphatidyl-1D-myo-inositol 4-phosphate (1-16:1, 2-16:1) | endoplasmic reticulum membrane | 3.1.3.36 | INP54 | 22345606
PI 4-P phosphatase (1-16:1, 2-16:1), ER membrane | H2O + 1-phosphatidyl-1D-myo-inositol 4-phosphate (1-16:1, 2-16:1) → 2 H+ + phosphate + 1-phosphatidyl-1D-myo-inositol (1-16:1, 2-16:1) | endoplasmic reticulum membrane | 3.1.3.- | SAC1 | 22345606
PI 4,5-P2 phosphatase (1-18:0, 2-16:1), ER membrane | H2O + 1-phosphatidyl-1D-myo-inositol 4,5-bisphosphate (1-18:0, 2-16:1) → 2 H+ + phosphate + 1-phosphatidyl-1D-myo-inositol 4-phosphate (1-18:0, 2-16:1) | endoplasmic reticulum membrane | 3.1.3.36 | INP54 | 22345606
PI 4-P phosphatase (1-18:0, 2-16:1), ER membrane | H2O + 1-phosphatidyl-1D-myo-inositol 4-phosphate (1-18:0, 2-16:1) → 2 H+ + phosphate + 1-phosphatidyl-1D-myo-inositol (1-18:0, 2-16:1) | endoplasmic reticulum membrane | 3.1.3.- | SAC1 | 22345606
PI 4,5-P2 phosphatase (1-18:1, 2-16:1), ER membrane | H2O + 1-phosphatidyl-1D-myo-inositol 4,5-bisphosphate (1-18:1, 2-16:1) → 2 H+ + phosphate + 1-phosphatidyl-1D-myo-inositol 4-phosphate (1-18:1, 2-16:1) | endoplasmic reticulum membrane | 3.1.3.36 | INP54 | 22345606
PI 4-P phosphatase (1-18:1, 2-16:1), ER membrane | H2O + 1-phosphatidyl-1D-myo-inositol 4-phosphate (1-18:1, 2-16:1) → 2 H+ + phosphate + 1-phosphatidyl-1D-myo-inositol (1-18:1, 2-16:1) | endoplasmic reticulum membrane | 3.1.3.- | SAC1 | 22345606
PI 4,5-P2 phosphatase (1-16:0, 2-18:1), ER membrane | H2O + 1-phosphatidyl-1D-myo-inositol 4,5-bisphosphate (1-16:0, 2-18:1) → 2 H+ + phosphate + 1-phosphatidyl-1D-myo-inositol 4-phosphate (1-16:0, 2-18:1) | endoplasmic reticulum membrane | 3.1.3.36 | INP54 | 22345606
PI 4-P phosphatase (1-16:0, 2-18:1), ER membrane | H2O + 1-phosphatidyl-1D-myo-inositol 4-phosphate (1-16:0, 2-18:1) → 2 H+ + phosphate + 1-phosphatidyl-1D-myo-inositol (1-16:0, 2-18:1) | endoplasmic reticulum membrane | 3.1.3.- | SAC1 | 22345606
PI 4,5-P2 phosphatase (1-16:1, 2-18:1), ER membrane | H2O + 1-phosphatidyl-1D-myo-inositol 4,5-bisphosphate (1-16:1, 2-18:1) → 2 H+ + phosphate + 1-phosphatidyl-1D-myo-inositol 4-phosphate (1-16:1, 2-18:1) | endoplasmic reticulum membrane | 3.1.3.36 | INP54 | 22345606
PI 4-P phosphatase (1-16:1, 2-18:1), ER membrane | H2O + 1-phosphatidyl-1D-myo-inositol 4-phosphate (1-16:1, 2-18:1) → 2 H+ + phosphate + 1-phosphatidyl-1D-myo-inositol (1-16:1, 2-18:1) | endoplasmic reticulum membrane | 3.1.3.- | SAC1 | 22345606
PI 4,5-P2 phosphatase (1-18:0, 2-18:1), ER membrane | H2O + 1-phosphatidyl-1D-myo-inositol 4,5-bisphosphate (1-18:0, 2-18:1) → 2 H+ + phosphate + 1-phosphatidyl-1D-myo-inositol 4-phosphate (1-18:0, 2-18:1) | endoplasmic reticulum membrane | 3.1.3.36 | INP54 | 22345606
PI 4-P phosphatase (1-18:0, 2-18:1), ER membrane | H2O + 1-phosphatidyl-1D-myo-inositol 4-phosphate (1-18:0, 2-18:1) → 2 H+ + phosphate + 1-phosphatidyl-1D-myo-inositol (1-18:0, 2-18:1) | endoplasmic reticulum membrane | 3.1.3.- | SAC1 | 22345606
PI 4,5-P2 phosphatase (1-18:1, 2-18:1), ER membrane | H2O + 1-phosphatidyl-1D-myo-inositol 4,5-bisphosphate (1-18:1, 2-18:1) → 2 H+ + phosphate + 1-phosphatidyl-1D-myo-inositol 4-phosphate (1-18:1, 2-18:1) | endoplasmic reticulum membrane | 3.1.3.36 | INP54 | 22345606
PI 4-P phosphatase (1-18:1, 2-18:1), ER membrane | H2O + 1-phosphatidyl-1D-myo-inositol 4-phosphate (1-18:1, 2-18:1) → 2 H+ + phosphate + 1-phosphatidyl-1D-myo-inositol (1-18:1, 2-18:1) | endoplasmic reticulum membrane | 3.1.3.- | SAC1 | 22345606
lysoPA phosphatase (16:0), cytoplasm | H2O + 1-acyl-sn-glycerol 3-phosphate (16:0) → 2 H+ + phosphate + 1-monoglyceride (16:0) | cytoplasm | - | PHM8 | 22345606
lysoPA phosphatase (16:1), cytoplasm | H2O + 1-acyl-sn-glycerol 3-phosphate (16:1) → 2 H+ + phosphate + 1-monoglyceride (16:1) | cytoplasm | - | PHM8 | 22345606
lysoPA phosphatase (18:0), cytoplasm | H2O + 1-acyl-sn-glycerol 3-phosphate (18:0) → 2 H+ + phosphate + 1-monoglyceride (18:0) | cytoplasm | - | PHM8 | 22345606
lysoPA phosphatase (18:1), cytoplasm | H2O + 1-acyl-sn-glycerol 3-phosphate (18:1) → 2 H+ + phosphate + 1-monoglyceride (18:1) | cytoplasm | - | PHM8 | 22345606
lysoPA phosphatase (16:0), vacuolar membrane | H2O + 1-acyl-sn-glycerol 3-phosphate (16:0) → phosphate + 2 H+ + 1-monoglyceride (16:0) | vacuolar membrane | 3.1.3.4, 3.1.3.81 | DPP1 | 22345606
lysoPA phosphatase (16:1), vacuolar membrane | H2O + 1-acyl-sn-glycerol 3-phosphate (16:1) → phosphate + 2 H+ + 1-monoglyceride (16:1) | vacuolar membrane | 3.1.3.4, 3.1.3.81 | DPP1 | 22345606
lysoPA phosphatase (18:0), vacuolar membrane | H2O + 1-acyl-sn-glycerol 3-phosphate (18:0) → phosphate + 2 H+ + 1-monoglyceride (18:0) | vacuolar membrane | 3.1.3.4, 3.1.3.81 | DPP1 | 22345606
lysoPA phosphatase (18:1), vacuolar membrane | H2O + 1-acyl-sn-glycerol 3-phosphate (18:1) → phosphate + 2 H+ + 1-monoglyceride (18:1) | vacuolar membrane | 3.1.3.4, 3.1.3.81 | DPP1 | 22345606
lysoPA phosphatase (16:0), Golgi membrane | H2O + 1-acyl-sn-glycerol 3-phosphate (16:0) → phosphate + 2 H+ + 1-monoglyceride (16:0) | Golgi membrane | 3.1.3.-, 3.1.3.4 | LPP1 | 22345606
lysoPA phosphatase (16:1), Golgi membrane | H2O + 1-acyl-sn-glycerol 3-phosphate (16:1) → phosphate + 2 H+ + 1-monoglyceride (16:1) | Golgi membrane | 3.1.3.-, 3.1.3.4 | LPP1 | 22345606
lysoPA phosphatase (18:0), Golgi membrane | H2O + 1-acyl-sn-glycerol 3-phosphate (18:0) → phosphate + 2 H+ + 1-monoglyceride (18:0) | Golgi membrane | 3.1.3.-, 3.1.3.4 | LPP1 | 22345606
lysoPA phosphatase (18:1), Golgi membrane | H2O + 1-acyl-sn-glycerol 3-phosphate (18:1) → phosphate + 2 H+ + 1-monoglyceride (18:1) | Golgi membrane | 3.1.3.-, 3.1.3.4 | LPP1 | 22345606
ergosteryl ester hydrolase (16:1), lipid particle | ergosteryl palmitoleate + H2O → ergosterol + H+ + palmitoleate | lipid particle | 3.1.1.13 | TGL1 or YEH1 | 16835446, 14640980
fatty-acid--CoA ligase (hexadecenoate), lipid particle | CoA + ATP + palmitoleate ⇌ diphosphate + AMP + palmitoleoyl-CoA(4-) | lipid particle | 6.2.1.3 | FAA4 or FAA1 | 22345606
dihydroxyacetone phosphate acyltransferase (16:1), lipid particle | dihydroxyacetone phosphate + 2 H+ + palmitoleoyl-CoA(4-) → CoA + acylglycerone phosphate (16:1) | lipid particle | 2.3.1.15, 2.3.1.42 | GPT2 | 22345606
acyl dhap reductase (16:1), lipid particle | H+ + acylglycerone phosphate (16:1) + NADPH → 1-acyl-sn-glycerol 3-phosphate (16:1) + NADP(+) | lipid particle | 1.1.1.101 | AYR1 | 22345606
1-acyl-sn-glycerol-3-phosphate acyltransferase (1-16:1, 2-18:1), lipid particle | oleoyl-CoA + 1-acyl-sn-glycerol 3-phosphate (16:1) → CoA + phosphatidate (1-16:1, 2-18:1) | lipid particle | 2.3.1.51, 3.1.1.3 | SLC1 or TGL4 or TGL5 | 22345606
diacylglycerol acyltransferase (1-16:0, 2-16:1, 3-16:1), lipid particle | palmitoleoyl-CoA(4-) + diglyceride (1-16:0, 2-16:1) → CoA + triglyceride (1-16:0, 2-16:1, 3-16:1) | lipid particle | 2.3.1.20, 2.3.1.22 | DGA1 | 22345606
TAG lipase (1-16:0, 2-16:1, 3-16:1), lipid particle | triglyceride (1-16:0, 2-16:1, 3-16:1) + H2O → H+ + palmitoleate + diglyceride (1-16:0, 2-16:1) | lipid particle | 3.1.1.-, 3.1.1.3 | LDH1 or TGL4 or TGL3 or TGL5 | 22345606
diacylglycerol acyltransferase (1-16:0, 2-16:1, 3-16:0), lipid particle | palmitoyl-CoA + diglyceride (1-16:0, 2-16:1) → CoA + triglyceride (1-16:0, 2-16:1, 3-16:0) | lipid particle | 2.3.1.20, 2.3.1.22 | DGA1 | 22345606
TAG lipase (1-16:0, 2-16:1, 3-16:0), lipid particle | triglyceride (1-16:0, 2-16:1, 3-16:0) + H2O → H+ + palmitate + diglyceride (1-16:0, 2-16:1) | lipid particle | 3.1.1.-, 3.1.1.3 | LDH1 or TGL4 or TGL3 or TGL5 or ATG15 | 22345606
diacylglycerol acyltransferase (1-16:0, 2-16:1, 3-18:0), lipid particle | stearoyl-CoA + diglyceride (1-16:0, 2-16:1) → CoA + triglyceride (1-16:0, 2-16:1, 3-18:0) | lipid particle | 2.3.1.20, 2.3.1.22 | DGA1 | 22345606
TAG lipase (1-16:0, 2-16:1, 3-18:0), lipid particle | triglyceride (1-16:0, 2-16:1, 3-18:0) + H2O → H+ + stearate + diglyceride (1-16:0, 2-16:1) | lipid particle | 3.1.1.-, 3.1.1.3 | LDH1 or TGL4 or TGL3 or TGL5 | 22345606
fatty-acid--CoA ligase (octadecanoate), lipid particle | CoA + ATP + stearate ⇌ diphosphate + AMP + stearoyl-CoA | lipid particle | 6.2.1.3 | FAA4 or FAA1 | 22345606
dihydroxyacetone phosphate acyltransferase (18:0), lipid particle | dihydroxyacetone phosphate + 2 H+ + stearoyl-CoA → CoA + acylglycerone phosphate (18:0) | lipid particle | 2.3.1.15, 2.3.1.42 | GPT2 | 22345606
acyl dhap reductase (18:0), lipid particle | H+ + acylglycerone phosphate (18:0) + NADPH → 1-acyl-sn-glycerol 3-phosphate (18:0) + NADP(+) | lipid particle | 1.1.1.101 | AYR1 | 22345606
1-acyl-sn-glycerol-3-phosphate acyltransferase (1-18:0, 2-18:1), lipid particle | oleoyl-CoA + 1-acyl-sn-glycerol 3-phosphate (18:0) → CoA + phosphatidate (1-18:0, 2-18:1) | lipid particle | 2.3.1.51, 3.1.1.3 | SLC1 or TGL4 or TGL5 | 22345606
diacylglycerol acyltransferase (1-16:0, 2-18:1, 3-18:0), lipid particle | stearoyl-CoA + diglyceride (1-16:0, 2-18:1) → CoA + triglyceride (1-16:0, 2-18:1, 3-18:0) | lipid particle | 2.3.1.20, 2.3.1.22 | DGA1 | 22345606
TAG lipase (1-16:0, 2-18:1, 3-18:0), lipid particle | triglyceride (1-16:0, 2-18:1, 3-18:0) + H2O → H+ + stearate + diglyceride (1-16:0, 2-18:1) | lipid particle | 3.1.1.-, 3.1.1.3 | LDH1 or TGL4 or TGL3 or TGL5 | 22345606